Nucleotide interconversion in Proteus mirabilis PR03
Subsystem of AGORA2 Proteus mirabilis PR03, a genome-scale metabolic model of Proteus mirabilis PR03, version 2.01. It holds 82 reactions and 65 genes.
Reactions are grouped by the subsystem they have in other AGORA2 strains.

- 2,3-cyclic UMP(1-) + H2O -> 3-UMP(2-) + H+ in the cytoplasm. 2,3-Cyclic UMP 3-nucleotidohydrolase (EC 3.1.4.16), encoded by G420_RS0108000 or WP_017827381.1. MetaNetX MNXR34.
- 2,3-Cyclic CMP + H2O -> 3-cmp + H+ in the cytoplasm. 2,3-Cyclic CMP 3-nucleotidohydrolase (EC 3.1.4.16), encoded by WP_017827381.1 or G420_RS0108000. MetaNetX MNXR35.
- 2,3-Cyclic AMP + H2O -> 3-AMP(2-) + H+ in the cytoplasm. 2,3-Cyclic AMP 3-nucleotidohydrolase (EC 3.1.4.16), encoded by WP_017827381.1 or G420_RS0108000. MetaNetX MNXR36.
- 2,3-Cyclic GMP + H2O -> 3-GMP + H+ in the cytoplasm. 2,3-Cyclic GMP 3-nucleotidohydrolase (EC 3.1.4.16), encoded by WP_017827381.1 or G420_RS0108000. MetaNetX MNXR37.
- AMP + ATP <-> 2 ADP in the cytoplasm. Adenylate Kinase (EC 2.7.4.3), encoded by 1279010.3.2034_17.peg. Rhea 12976; KEGG R00127; MetaNetX MNXR95450.
- AMP + GTP <-> ADP + GDP in the cytoplasm. Adentylate Kinase (GTP) (EC 2.7.4.10, 2.7.4.4), encoded by 1279010.3.2034_17.peg. MetaNetX MNXR95452.
- ATP -> 3,5-cyclic AMP(1-) + Diphosphate in the cytoplasm. Adenylate Cyclase (EC 4.6.1.1), encoded by G420_RS0105340 or WP_012367827.1 or G420_RS0110600 or WP_017827542.1 or G420_RS0101495 or WP_004246330.1 or G420_RS0110600 or G420_RS0105340 or WP_012367827.1 or G420_RS0101495 or WP_017827542.1 or WP_004246330.1. Rhea 15392; KEGG R00089; MetaNetX MNXR95444.
- 3,5-cyclic AMP(1-) + H2O -> AMP + H+ in the cytoplasm. 3, 5-Cyclic-Nucleotide Phosphodiesterase (EC 3.1.4.17, 3.1.4.53), encoded by G420_RS0110545. Rhea 25280; KEGG R00191; MetaNetX MNXR95886.
- ADPribose + H2O -> AMP + 2 H+ + alpha-D-Ribose 5-phosphate in the cytoplasm. ADPribose Diphosphatase (EC 3.6.1.13), encoded by WP_012367754.1 or G420_RS0110550. MetaNetX MNXR95480.
- AMP + H2O + H+ -> IMP + Ammonium in the cytoplasm. Adenosine Monophosphate Deaminase (EC 3.5.4.17, 3.5.4.6), encoded by G420_RS0100715. Rhea 14780; KEGG R00181; MetaNetX MNXR95824.
- L-aspartate + GTP + IMP -> N6-(1,2-Dicarboxyethyl)-AMP + GDP + 2 H+ + phosphate in the cytoplasm. Adenylosuccinate Synthase (EC 6.3.4.4), encoded by 1279010.3.2282.peg. Rhea 15756; KEGG R01135; MetaNetX MNXR95495.
- H2O + IMP + NAD+ -> H+ + NADH + Xanthosine 5-phosphate in the cytoplasm. IMP Dehydrogenase (EC 1.1.1.205), encoded by 1279010.3.2179_19.peg. Rhea 11711; KEGG R01130; MetaNetX MNXR100830.
- ATP + L-glutamine + H2O + Xanthosine 5-phosphate -> AMP + L-glutamate + GMP + 2 H+ + Diphosphate in the cytoplasm. GMP Synthase (EC 6.3.5.2), encoded by 1279010.3.2178_17.peg. Rhea 11683; KEGG R01231; MetaNetX MNXR100384.
- ATP + GMP <-> ADP + GDP in the cytoplasm. Guanylate Kinase (GMP:ATP) (EC 2.7.4.8), encoded by WP_004246821.1 or G420_RS0103370 or WP_004246821.1 or G420_RS0103370. Rhea 20783; KEGG R00332; MetaNetX MNXR100144.
- dATP + GMP <-> dADP + GDP in the cytoplasm. guanylate kinase (GMPdATP) (EC 2.7.4.8), encoded by G420_RS0103370 or WP_004246821.1. MetaNetX MNXR69139.
- AMP + dATP <-> ADP + dADP in the cytoplasm. adenylate kinase (dATP), encoded by 1279010.3.2034_17.peg.
- ATP + dADP <-> ADP + dATP in the cytoplasm. Nucleoside-Diphosphate Kinase (ATP:dADP) (EC 2.7.4.6), encoded by G420_RS0102860 or WP_004243827.1. Rhea 27677; KEGG R01137; MetaNetX MNXR101940.
- ATP + dAMP(2-) <-> ADP + dADP in the cytoplasm. ATP:AMP Phosphotransferase Ec:2.7.4.11, encoded by WP_004244278.1 or G420_RS0110315. MetaNetX MNXR68634.
- GMP + H2O -> Guanosine + phosphate in the cytoplasm. 5-Nucleotidase (GMP) (EC 3.1.3.5), encoded by G420_RS0108010 or G420_RS0113395. Rhea 27717; KEGG R01227; MetaNetX MNXR100381.
- ATP + Guanosine -> ADP + GMP + H+ in the cytoplasm. guanosine kinase (EC 2.7.1.73), encoded by G420_RS0110330. MetaNetX MNXR2817.
- Guanosine + H2O + H+ <-> Ammonium + xanthosine in the cytoplasm. Guanosine Aminohydrolase (EC 3.5.4.15), encoded by G420_RS0114275. KEGG R02145; MetaNetX MNXR105466.
- phosphate + xanthosine <-> alpha-D-Ribose 1-phosphate + Xanthine in the cytoplasm. Purine-Nucleoside Phosphorylase (Xanthosine) (EC 2.4.2.-, 2.4.2.1), encoded by G420_RS0110875 or WP_004249423.1. Rhea 27641; KEGG R02297; MetaNetX MNXR103349.
- Adenosine + phosphate <-> Adenine + alpha-D-Ribose 1-phosphate in the cytoplasm. Purine-Nucleoside Phosphorylase (Adenosine) (EC 2.4.2.1), encoded by G420_RS0110875 or WP_004249423.1. Rhea 27645; KEGG R01561; MetaNetX MNXR103343.
- H2O + Xanthosine 5-phosphate -> phosphate + xanthosine in the cytoplasm. 5-Nucleotidase (XMP) (EC 3.1.3.5), encoded by G420_RS0113395 or G420_RS0108010. Rhea 28533; KEGG R02719; MetaNetX MNXR102029.
- AMP + H2O -> Adenine + alpha-D-Ribose 5-phosphate in the cytoplasm. AMP nucleosidase (EC 3.2.2.4), encoded by G420_RS0116130 or WP_004248038.1. MetaNetX MNXR68363.
- P(1),P(4)-bis(5-adenosyl) tetraphosphate(4-) + H2O -> 2 ADP + 2 H+ in the cytoplasm. Ap4A hydrolase (EC 3.6.1.41), encoded by G420_RS0110495. MetaNetX MNXR734.
- H2O + adenosine 3,5-bismonophosphate(4-) -> AMP + phosphate in the cytoplasm. 3, 5-Bisphosphate Nucleotidase (EC 3.1.3.7, 3.1.3.97), encoded by G420_RS0111645. Rhea 10043; KEGG R00188; MetaNetX MNXR96321.
- 3,5-Cyclic nucleotide + H2O <-> Nucleoside 5-phosphate in the cytoplasm. 3,5-Cyclic-nucleotide 5-nucleotidohydrolase, encoded by G420_RS0110545.
- ATP + Cytidine -> ADP + CMP + H+ in the cytoplasm. ATPcytidine 5-Phosphotransferase (EC 2.7.1.213, 2.7.1.48), encoded by G420_RS0114315 or WP_004247591.1. Rhea 24677; KEGG R00513; MetaNetX MNXR97041.
- Cytidine + GTP -> CMP + GDP + H+ in the cytoplasm. cytidine kinase (GTP) (EC 2.7.1.213, 2.7.1.48), encoded by G420_RS0114315 or WP_004247591.1. Rhea 28165; KEGG R00517; MetaNetX MNXR97042.
- ATP + CMP <-> ADP + CDP in the cytoplasm. Cytidylate Kinase (CMP) (EC 2.7.4.14, 2.7.4.25), encoded by WP_004244585.1 or G420_RS0101880. Rhea 11603; KEGG R00512; MetaNetX MNXR97047.
- AMP + CTP <-> ADP + CDP in the cytoplasm. adenylate kinase (CTP), encoded by 1279010.3.2034_17.peg.
- ATP + CDP <-> ADP + CTP in the cytoplasm. Nucleoside-Diphosphate Kinase (ATP:CDP) (EC 2.7.4.6), encoded by G420_RS0102860 or WP_004243827.1. Rhea 25240; KEGG R00570; MetaNetX MNXR101936.
- CTP + H2O + H+ -> Ammonium + UTP in the cytoplasm. dCTP deaminase (EC 3.5.4.13), encoded by WP_004244515.1 or G420_RS0114310. MetaNetX MNXR82167.
- ATP + Ammonium + UTP -> ADP + CTP + 2 H+ + phosphate in the cytoplasm. CTP Synthase (NH3) (EC 6.3.4.2), encoded by G420_RS0108385 or WP_017827022.1 or G420_RS0101325. Rhea 16600; KEGG R00571; MetaNetX MNXR96944.
- CTP + Reduced thioredoxin -> dCTP + H2O + Oxidized thioredoxin in the cytoplasm. ribonucleoside-triphosphate reductase (CTP) (EC 1.17.4.2), encoded by G420_RS0112785. KEGG R02022; MetaNetX MNXR104076.
- AMP + dCTP <-> ADP + dCDP in the cytoplasm. adenylate kinase (dCTP), encoded by 1279010.3.2034_17.peg.
- ATP + dCMP <-> ADP + dCDP in the cytoplasm. Cytidylate Kinase (dCMP) (EC 2.7.4.13, 2.7.4.14, 2.7.4.25), encoded by G420_RS0101880 or WP_004244585.1. Rhea 25097; KEGG R01665; MetaNetX MNXR97053.
- ATP + dCDP <-> ADP + dCTP in the cytoplasm. Nucleoside-Diphosphate Kinase (ATP:dCDP) (EC 2.7.4.6), encoded by G420_RS0102860 or WP_004243827.1. Rhea 27681; KEGG R02326; MetaNetX MNXR101939.
- dCTP + H2O + H+ -> dUTP + Ammonium in the cytoplasm. dCTP deaminase (EC 3.5.4.13), encoded by G420_RS0114310 or WP_004244515.1. Rhea 22683; KEGG R02325; MetaNetX MNXR97201.
- AMP + dUTP <-> ADP + dUDP in the cytoplasm. adenylate kinase (dUTP), encoded by 1279010.3.2034_17.peg.
- ATP + dUDP <-> ADP + dUTP in the cytoplasm. Nucleoside-Diphosphate Kinase (ATP:dUDP) (EC 2.7.4.6), encoded by G420_RS0102860 or WP_004243827.1. Rhea 28585; KEGG R02331; MetaNetX MNXR101938.
- ATP + dUMP <-> ADP + dUDP in the cytoplasm. ATP:dUMP Phosphotransferase (EC 3.2.1.18), encoded by G420_RS0103370 or WP_004246821.1 or WP_004247091.1. MetaNetX MNXR70065.
- Cytidine + UTP -> CMP + H+ + UDP in the cytoplasm. UTPcytidine 5-phosphotransferase (EC 2.7.1.48), encoded by G420_RS0114315 or WP_004247591.1. MetaNetX MNXR73672.
- ATP + UDP <-> ADP + UTP in the cytoplasm. Nucleoside-Diphosphate Kinase (ATP:UDP) (EC 2.7.4.6), encoded by 1279010.3.571_16.peg. Rhea 25101; KEGG R00156; MetaNetX MNXR101935.
- Reduced thioredoxin + UTP -> dUTP + H2O + Oxidized thioredoxin in the cytoplasm. ribonucleoside-triphosphate reductase (UTP) (EC 1.17.4.2), encoded by G420_RS0112785. KEGG R02023; MetaNetX MNXR104079.
- AMP + UTP <-> ADP + UDP in the cytoplasm. Uridine triphosphate:AMP phosphotransferase (EC 2.7.4.10), encoded by 1279010.3.2034_17.peg. MetaNetX MNXR73615.
- CDP + Reduced thioredoxin -> dCDP + H2O + Oxidized thioredoxin in the cytoplasm. Ribonucleoside-Diphosphate Reductase (CDP) (EC 1.17.4.1), encoded by G420_RS0117500 or (G420_RS0115285 and G420_RS0115290 and G420_RS0115280) or G420_RS0117495. KEGG R02024; MetaNetX MNXR104064.
- ATP + dGMP <-> ADP + dGDP in the cytoplasm. Deoxyguanylate Kinase (dGMP:ATP) (EC 2.7.4.12, 2.7.4.13, 2.7.4.8), encoded by G420_RS0103370 or WP_004246821.1 or WP_004246821.1 or G420_RS0103370. Rhea 12700; KEGG R02090; MetaNetX MNXR97320.
- AMP + dGTP <-> ADP + dGDP in the cytoplasm. adenylate kinase (dGTP), encoded by 1279010.3.2034_17.peg.
- ATP + dGDP <-> ADP + dGTP in the cytoplasm. Nucleoside-Diphosphate Kinase (ATP:dGDP) (EC 2.7.4.6), encoded by G420_RS0102860 or WP_004243827.1. Rhea 27693; KEGG R01857; MetaNetX MNXR96118.
- dGTP + H2O -> Deoxyguanosine + triphosphate(5-) in the cytoplasm. Nucleoside triphosphate tripolyhydrolase (EC 3.1.5.1), encoded by G420_RS0108410. MetaNetX MNXR69563.
- AMP + triphosphate(5-) <-> ADP + Diphosphate in the cytoplasm. adenylate kinase (Inorganic triphosphate) (EC 2.7.4.3), encoded by WP_004244278.1 or G420_RS0110315. MetaNetX MNXR480.
- ATP + Deoxyuridine -> ADP + dUMP + H+ in the cytoplasm. Deoxyuridine Kinase (ATP:Deoxyuridine) (EC 2.7.1.145, 2.7.1.21), encoded by WP_004243248.1 or G420_RS0115620 or WP_017827508.1. Rhea 28209; KEGG R02099; MetaNetX MNXR97817.
- dUMP + 5,10-Methylenetetrahydrofolate -> 7,8-Dihydrofolate + dTMP in the cytoplasm. Thymidylate Synthase (EC 2.1.1.45), encoded by 1279010.3.2053_20.peg. KEGG R02101; MetaNetX MNXR104889.
- ATP + dTMP -> ADP + dTDP in the cytoplasm. DTMP Kinase (EC 2.7.4.12, 2.7.4.13, 2.7.4.9), encoded by G420_RS0106590 or WP_004247091.1. Rhea 13520; KEGG R02094; MetaNetX MNXR97804.
- AMP + dTTP <-> ADP + dTDP in the cytoplasm. adenylate kinase (dTTP), encoded by 1279010.3.2034_17.peg.
- ATP + dTDP <-> ADP + dTTP in the cytoplasm. Nucleoside-Diphosphate Kinase (ATP:dTDP) (EC 2.7.4.6), encoded by G420_RS0102860 or WP_004243827.1. Rhea 27685; KEGG R02093; MetaNetX MNXR101937.
- Deoxyuridine + phosphate <-> 2-Deoxy-D-ribose 1-phosphate + uracil in the cytoplasm. Deoxyuridine Phosphorylase (EC 2.4.2.1, 2.4.2.2, 2.4.2.3, 2.4.2.4), encoded by G420_RS0110875 or WP_004249423.1. Rhea 22827; KEGG R02484; MetaNetX MNXR97818.
- Guanosine 3-diphosphate 5-triphosphate + H2O -> H+ + phosphate + Guanosine 3,5-bis(diphosphate) in the cytoplasm. guanosine-5-triphosphate,3-diphosphate diphosphatase (EC 3.6.1.40), encoded by G420_RS0101625 or WP_004246357.1. MetaNetX MNXR69191.
- H2O + Guanosine 3,5-bis(diphosphate) -> GDP + Diphosphate in the cytoplasm. guanosine-3,5-bis(diphosphate) 3-diphosphatase (EC 3.1.7.2), encoded by G420_RS0103380. MetaNetX MNXR69771.
- H2O + Inosine -> Hypoxanthine + D-ribose in the cytoplasm. Inosine hydrolase (EC 3.2.2.8), encoded by WP_017826993.1. MetaNetX MNXR69281.
- ATP + GDP <-> ADP + GTP in the cytoplasm. Nucleoside-Diphosphate Kinase (ATP:GDP) (EC 2.7.4.6), encoded by G420_RS0102860 or WP_004243827.1. Rhea 27689; KEGG R00330; MetaNetX MNXR96119.
- ATP + dIDP <-> ADP + dITP(4-) in the cytoplasm. Nucleoside-Diphosphate Kinase (ATP:DIDP) (EC 2.7.4.6), encoded by WP_004243827.1. Rhea 30942; KEGG R03530; MetaNetX MNXR101934.
- ATP + Nucleoside phosphate <-> ADP + Nucleoside diphosphate in the cytoplasm. ATP:nucleoside-phosphate phosphotransferase, encoded by WP_004246821.1 or G420_RS0103370.
- dAMP(2-) + H2O -> 2-deoxyadenosine + phosphate in the cytoplasm. 5-Nucleotidase (dAMP) (EC 3.1.3.5, 3.1.3.89), encoded by G420_RS0113395 or G420_RS0108010. Rhea 29374; KEGG R02088; MetaNetX MNXR102036.
- 2-deoxyadenosine + H2O + H+ -> Deoxyinosine + Ammonium in the cytoplasm. Deoxyadenosine Deaminase (EC 3.5.4.4), encoded by G420_RS0113705. Rhea 28193; KEGG R02556; MetaNetX MNXR97076.
- AMP + H2O -> Adenosine + phosphate in the cytoplasm. 5-Nucleotidase (AMP) (EC 3.1.3.5), encoded by G420_RS0113395 or G420_RS0108010. Rhea 29378; KEGG R00183; MetaNetX MNXR102037.
- Adenosine + ATP -> ADP + AMP + H+ in the cytoplasm. Adenosine Kinase (EC 2.7.1.20, 2.7.1.74), encoded by G420_RS0104665 or WP_004244087.1. Rhea 20827; KEGG R00185; MetaNetX MNXR95456.
- dGMP + H2O -> Deoxyguanosine + phosphate in the cytoplasm. 5-Nucleotidase (dGMP) (EC 3.1.3.5, 3.1.3.89), encoded by G420_RS0113395 or G420_RS0108010. Rhea 29382; KEGG R01968; MetaNetX MNXR102038.
- 3,5-cyclic GMP(1-) + H2O -> GMP + H+ in the cytoplasm. 3, 5-Cyclic-Nucleotide Phosphodiesterase (EC 3.1.4.17, 3.1.4.35), encoded by G420_RS0110545. Rhea 16960; KEGG R01234; MetaNetX MNXR100078.
- ADP + Reduced thioredoxin -> dADP + H2O + Oxidized thioredoxin in the cytoplasm. Ribonucleoside-Diphosphate Reductase (ADP) (EC 1.17.4.1), encoded by G420_RS0117500 or (G420_RS0115285 and G420_RS0115280 and G420_RS0115290) or G420_RS0117495. KEGG R02017; MetaNetX MNXR104060.
- GDP + Reduced thioredoxin -> dGDP + H2O + Oxidized thioredoxin in the cytoplasm. Ribonucleoside-Diphosphate Reductase (GDP) (EC 1.17.4.1), encoded by G420_RS0117500 or (G420_RS0115280 and G420_RS0115290 and G420_RS0115285) or G420_RS0117495. KEGG R02019; MetaNetX MNXR104062.
- Reduced thioredoxin + UDP -> dUDP + H2O + Oxidized thioredoxin in the cytoplasm. Ribonucleoside-Diphosphate Reductase (UDP) (EC 1.17.4.1), encoded by G420_RS0117500 or (G420_RS0115290 and G420_RS0115280 and G420_RS0115285) or G420_RS0117495. KEGG R02018; MetaNetX MNXR104066.
- ATP + Reduced thioredoxin -> dATP + H2O + Oxidized thioredoxin in the cytoplasm. ribonucleoside-triphosphate reductase (ATP) (EC 1.17.4.2), encoded by G420_RS0112785. KEGG R02014; MetaNetX MNXR104070.
- GTP + Reduced thioredoxin -> dGTP + H2O + Oxidized thioredoxin in the cytoplasm. ribonucleoside-triphosphate reductase (GTP) (EC 1.17.4.2), encoded by G420_RS0112785. KEGG R02020; MetaNetX MNXR104073.
- ATP + H+ + sulfate -> 5-adenylyl sulfate(2-) + Diphosphate in the cytoplasm. Sulfate Adenylyltransferase (EC 2.7.7.4), encoded by 1279010.3.1974_10.peg or 1279010.3.1975_9.peg. KEGG R00529; MetaNetX MNXR104240.
- 5-adenylyl sulfate(2-) + ATP -> ADP + H+ + Phosphoadenosine phosphosulfate in the cytoplasm. Adenylyl-Sulfate Kinase (EC 2.7.1.25), encoded by 1279010.3.1976.peg. Rhea 24155; KEGG R00509; MetaNetX MNXR95159.
- ATP + Thymidine -> ADP + dTMP + H+ in the cytoplasm. Thymidine Kinase (ATP:Thymidine) (EC 2.7.1.145, 2.7.1.21), encoded by WP_004243248.1 or G420_RS0115620 or WP_017827508.1. KEGG R01567; MetaNetX MNXR104885.
- ATP + UMP <-> ADP + UDP in the cytoplasm. UMP Kinase (EC 2.7.4.14, 2.7.4.22, 2.7.4.4), encoded by WP_004244278.1 or G420_RS0110315 or WP_004246821.1 or G420_RS0103370. KEGG R00158; MetaNetX MNXR105118.
- Cytidine + ITP(3-) -> CMP + H+ + IDP(3-) in the cytoplasm. ITPcytidine 5-phosphotransferase (EC 2.7.4.14), encoded by WP_004244585.1 or G420_RS0101880. MetaNetX MNXR73711.
- ATP + IDP(3-) <-> ADP + ITP(3-) in the cytoplasm. Nucleoside-Diphosphate Kinase (ATP:IDP) (EC 2.7.4.6), encoded by G420_RS0102860 or WP_004243827.1. Rhea 30350; KEGG R00722; MetaNetX MNXR101941.

Genes: G420_RS0108000, WP_017827381.1, 1279010.3.2034_17.peg, WP_004244278.1, G420_RS0110315, G420_RS0105340, WP_012367827.1, G420_RS0110600, WP_017827542.1, G420_RS0101495, WP_004246330.1, G420_RS0104665, WP_004244087.1, WP_012367754.1, G420_RS0110550, 1279010.3.1976.peg, 1279010.3.2282.peg, G420_RS0100715, G420_RS0116130, WP_004248038.1, G420_RS0110495, G420_RS0111645, G420_RS0110545, G420_RS0108385, WP_017827022.1, G420_RS0101325, G420_RS0114315, WP_004247591.1, WP_004244585.1, G420_RS0101880, G420_RS0113705, G420_RS0114310, WP_004244515.1, G420_RS0103370, WP_004246821.1, G420_RS0106590, WP_004247091.1, WP_004243248.1, G420_RS0115620, WP_017827508.1, G420_RS0110875, WP_004249423.1, 1279010.3.2178_17.peg, G420_RS0110330, G420_RS0101625, WP_004246357.1, 1279010.3.2179_19.peg, WP_017826993.1, G420_RS0102860, WP_004243827.1, 1279010.3.571_16.peg, G420_RS0113395, G420_RS0108010, G420_RS0108410, G420_RS0103380, G420_RS0117500, G420_RS0115285, G420_RS0115280, G420_RS0115290, G420_RS0117495, G420_RS0112785, 1279010.3.1974_10.peg, 1279010.3.1975_9.peg, 1279010.3.2053_20.peg, G420_RS0114275